Pathway: Terpenoid backbone biosynthesis - Salmonella enterica subsp. enterica serovar Enteritidis EC20090531
KEGG pathway senq00900
Organism: Salmonella enterica subsp. enterica serovar Enteritidis EC20090531 (Prokaryotes > Bacteria > Enterobacteria > Salmonella)
Derived from the reference map by orthology, which does not show that the pathway is active here.
Class: Metabolism > Metabolism of terpenoids and polyketides

Terpenoids, also known as isoprenoids, are a large class of natural products consisting of isoprene (C5) units. There are two biosynthetic pathways, the mevalonate pathway and the non-mevalonate pathway or the MEP/DOXP pathway, for the terpenoid building blocks: isopentenyl diphosphate (IPP) and dimethylallyl diphosphate (DMAPP). The action of prenyltransferases then generates higher-order building blocks: geranyl diphosphate (GPP), farsenyl diphosphate (FPP), and geranylgeranyl diphosphate (GGPP), which are the precursors of monoterpenoids (C10), sesquiterpenoids (C15), and diterpenoids (C20), respectively. Condensation of these building blocks gives rise to the precursors of sterols (C30) and carotenoids (C40). The MEP/DOXP pathway is absent in higher animals and fungi, but in green plants the MEP/DOXP and mevalonate pathways co-exist in separate cellular compartments. The MEP/DOXP pathway, operating in the plastids, is responsible for the formation of essential oil monoterpenes and linalyl acetate, some sesquiterpenes, diterpenes, and carotenoids and phytol. The mevalonate pathway, operating in the cytosol, gives rise to triterpenes, sterols, and most sesquiterpenes.

[C5 isoprenoid biosynthesis, non-mevalonate pathway (module M00096, complete in this genome)]
1. D-Glyceraldehyde 3-phosphate + Pyruvate <=> 1-Deoxy-D-xylulose 5-phosphate. Pyruvate + D-Glyceraldehyde 3-phosphate <=> 1-Deoxy-D-xylulose 5-phosphate + CO2 (R05636, EC 2.2.1.7). Catalysed by 1-deoxy-D-xylulose-5-phosphate synthase: AU40_02285.
2. 1-Deoxy-D-xylulose 5-phosphate => 2-C-Methyl-D-erythritol 4-phosphate. 2-C-Methyl-D-erythritol 4-phosphate + NADP+ <=> 1-Deoxy-D-xylulose 5-phosphate + NADPH + H+ (R05688, EC 1.1.1.267). Catalysed by 1-deoxy-D-xylulose-5-phosphate reductoisomerase: AU40_01285.
3. 2-C-Methyl-D-erythritol 4-phosphate => 4-(Cytidine 5'-diphospho)-2-C-methyl-D-erythritol. 2-C-Methyl-D-erythritol 4-phosphate + CTP <=> 4-(Cytidine 5'-diphospho)-2-C-methyl-D-erythritol + Diphosphate (R05633, EC 2.7.7.60). Catalysed by 2-C-methyl-D-erythritol 4-phosphate cytidylyltransferase: AU40_15830.
4. 4-(Cytidine 5'-diphospho)-2-C-methyl-D-erythritol => 2-Phospho-4-(cytidine 5'-diphospho)-2-C-methyl-D-erythritol. 4-(Cytidine 5'-diphospho)-2-C-methyl-D-erythritol + ATP <=> 2-Phospho-4-(cytidine 5'-diphospho)-2-C-methyl-D-erythritol + ADP (R05634, EC 2.7.1.148). Catalysed by 4-diphosphocytidyl-2-C-methyl-D-erythritol kinase: AU40_07295.
5. 2-Phospho-4-(cytidine 5'-diphospho)-2-C-methyl-D-erythritol => 2-C-Methyl-D-erythritol 2,4-cyclodiphosphate. 2-Phospho-4-(cytidine 5'-diphospho)-2-C-methyl-D-erythritol <=> 2-C-Methyl-D-erythritol 2,4-cyclodiphosphate + CMP (R05637, EC 4.6.1.12). Catalysed by 2-C-methyl-D-erythritol 2,4-cyclodiphosphate synthase: ispF (AU40_15825).
6. 2-C-Methyl-D-erythritol 2,4-cyclodiphosphate => 1-Hydroxy-2-methyl-2-butenyl 4-diphosphate. 2-C-Methyl-D-erythritol 2,4-cyclodiphosphate + 2 Reduced ferredoxin <=> 1-Hydroxy-2-methyl-2-butenyl 4-diphosphate + H2O + 2 Oxidized ferredoxin (R08689, EC 1.17.7.1). Catalysed by (E)-4-hydroxy-3-methylbut-2-enyl-diphosphate synthase: AU40_14250. Alternatively: 1-Hydroxy-2-methyl-2-butenyl 4-diphosphate + H2O + Oxidized flavodoxin <=> 2-C-Methyl-D-erythritol 2,4-cyclodiphosphate + Reduced flavodoxin (R10859, EC 1.17.7.3). Catalysed by (E)-4-hydroxy-3-methylbut-2-enyl-diphosphate synthase: AU40_14250.
7. 1-Hydroxy-2-methyl-2-butenyl 4-diphosphate => Isopentenyl diphosphate. 1-Hydroxy-2-methyl-2-butenyl 4-diphosphate + 2 Reduced ferredoxin + 2 H+ <=> Isopentenyl diphosphate + 2 Oxidized ferredoxin + H2O (R05884, EC 1.17.7.4). Catalysed by 4-hydroxy-3-methylbut-2-en-1-yl diphosphate reductase: ispH (AU40_00265).
8. Isopentenyl diphosphate <=> Dimethylallyl diphosphate (R01123, EC 5.3.3.2). Catalysed by isopentenyl-diphosphate Delta-isomerase: AU40_16485.

[C10-C20 isoprenoid biosynthesis, bacteria (module M00364, complete in this genome)]
1. Dimethylallyl diphosphate + Isopentenyl diphosphate => Geranyl diphosphate. Dimethylallyl diphosphate + Isopentenyl diphosphate <=> Diphosphate + Geranyl diphosphate (R01658, EC 2.5.1.1). Catalysed by farnesyl diphosphate synthase: AU40_02290.
2. Geranyl diphosphate + Isopentenyl diphosphate => trans,trans-Farnesyl diphosphate. Geranyl diphosphate + Isopentenyl diphosphate <=> Diphosphate + trans,trans-Farnesyl diphosphate (R02003, EC 2.5.1.10). Catalysed by farnesyl diphosphate synthase: AU40_02290.
3. trans,trans-Farnesyl diphosphate + Isopentenyl diphosphate => Geranylgeranyl diphosphate. Reaction R02061. No gene is listed for this step.

[Further reactions]
* Acetyl-CoA <=> Acetoacetyl-CoA. 2 Acetyl-CoA <=> CoA + Acetoacetyl-CoA (R00238, EC 2.3.1.9). Catalysed by acetyl-CoA C-acetyltransferase: AU40_16375.
* trans-Anhydromevalonate 5-phosphate => Isopentenyl phosphate. trans-Anhydromevalonate 5-phosphate <=> Isopentenyl phosphate + CO2 (R12895, EC 4.1.1.126). Catalysed by flavin prenyltransferase: AU40_13250, AU40_15785.
* 1-Hydroxy-2-methyl-2-butenyl 4-diphosphate => Dimethylallyl diphosphate. Dimethylallyl diphosphate + 2 Oxidized ferredoxin + H2O <=> 1-Hydroxy-2-methyl-2-butenyl 4-diphosphate + 2 Reduced ferredoxin + 2 H+ (R08210, EC 1.17.7.4). Catalysed by 4-hydroxy-3-methylbut-2-en-1-yl diphosphate reductase: ispH.
* trans,trans-Farnesyl diphosphate => di-trans,poly-cis-Undecaprenyl diphosphate. trans,trans-Farnesyl diphosphate + 8 Isopentenyl diphosphate <=> di-trans,poly-cis-Undecaprenyl diphosphate + 8 Diphosphate (R06447, EC 2.5.1.31). Catalysed by undecaprenyl diphosphate synthase: AU40_01290.
* trans,trans-Farnesyl diphosphate => all-trans-Octaprenyl diphosphate. trans,trans-Farnesyl diphosphate + 5 Isopentenyl diphosphate <=> all-trans-Octaprenyl diphosphate + 5 Diphosphate (R09248, EC 2.5.1.90). Catalysed by octaprenyl-diphosphate synthase: AU40_18015.

[Compounds on the reference map, across all species]
Pyruvate; Acetyl-CoA; D-Glyceraldehyde 3-phosphate; Isopentenyl diphosphate; Dimethylallyl diphosphate; Acetoacetyl-CoA; Geranyl diphosphate; Geranylgeranyl diphosphate; (S)-3-Hydroxy-3-methylglutaryl-CoA; (R)-Mevalonate; trans,trans-Farnesyl diphosphate; (R)-5-Phosphomevalonate; (2E,6E)-Farnesol; (R)-5-Diphosphomevalonate; all-trans-Hexaprenyl diphosphate; cis-1,4-Polyisoprene; 2-trans,6-trans-Farnesal; all-trans-Nonaprenyl diphosphate; all-trans-Octaprenyl diphosphate; all-trans-Heptaprenyl diphosphate; all-trans-Pentaprenyl diphosphate; Protein C-terminal S-farnesyl-L-cysteine; di-trans,poly-cis-Undecaprenyl diphosphate; Protein C-terminal S-farnesyl-L-cysteine methyl ester; Phytyl diphosphate; ditrans,polycis-Polyprenyl diphosphate; Polyprenol; 2-C-Methyl-D-erythritol 4-phosphate; 4-(Cytidine 5'-diphospho)-2-C-methyl-D-erythritol; 2-Phospho-4-(cytidine 5'-diphospho)-2-C-methyl-D-erythritol; 1-Deoxy-D-xylulose 5-phosphate; 2-C-Methyl-D-erythritol 2,4-cyclodiphosphate; 1-Hydroxy-2-methyl-2-butenyl 4-diphosphate; Isoprene; 2-cis,6-trans-Farnesyl diphosphate; all-trans-Decaprenyl diphosphate; trans,octacis-Decaprenyl diphosphate; Farnesylcysteine; 2-cis,6-cis-Farnesyl diphosphate; tritrans,heptacis-Undecaprenyl diphosphate; trans,polycis-Polyprenyl diphosphate; S-Farnesyl protein; trans,trans-Farnesyl phosphate; Isopentenyl phosphate; (R)-Mevalonate 3-phosphate; (R)-Mevalonate 3,5-bisphosphate; trans-Anhydromevalonate 5-phosphate

[Modules complete in this genome]
* C10-C20 isoprenoid biosynthesis, bacteria (M00364)
* C5 isoprenoid biosynthesis, non-mevalonate pathway (M00096)

[Related pathways]
* Glycolysis / Gluconeogenesis; Ubiquinone and other terpenoid-quinone biosynthesis; Cysteine and methionine metabolism
